One subsystem of AGORA2 Campylobacter coli 111 3, a genome-scale metabolic model of Campylobacter coli 111 3, version 2.01: 10 reactions and 10 genes.

reaction | equation | compartment | EC | gene rule | PMID
D-Fructose 1-Phosphate D-Glyceraldehyde-3-Phosphate-Lyase | D-Fructose 1-phosphate <=> Dihydroxyacetone phosphate + D-Glyceraldehyde | cytosol | 4.1.2.13 | CCO1_RS07890 | -
L-fuculose 1-phosphate aldolase | L-Fuculose 1-phosphate <=> Dihydroxyacetone phosphate + (S)-lactaldehyde | cytosol | 4.1.2.17 | - | -
Triokinase | ATP + D-Glyceraldehyde => ADP + Glyceraldehyde 3-phosphate + H+ | cytosol | 2.7.1.28 | CCO1_RS07945 | -
L-fucose isomerase | L-fucose <=> L-fuculose | cytosol | 5.3.1.25 | - | -
L-fuculokinase | ATP + L-fuculose => ADP + L-Fuculose 1-phosphate + H+ | cytosol | 2.7.1.51 | - | -
GDP-D-Mannose Dehydratase | GDP-alpha-D-mannose(2-) => GDP-4-dehydro-6-deoxy-alpha-D-mannose(2-) + H2O | cytosol | 4.2.1.47 | WP_002781088.1 or CCO1_RS04860 | -
GDP-L-Fucose Synthase | GDP-4-dehydro-6-deoxy-alpha-D-mannose(2-) + H+ + NADPH => GDP-L-fucose(2-) + NADP+ | cytosol | 1.1.1.271 | CCO1_RS04850 | -
Phosphomannomutase | D-Mannose 1-phosphate <=> D-Mannose 6-phosphate | cytosol | 5.4.2.8 | CCO1_RS06940 | -
salicylaldehyde:NAD+ oxidoreductase | H2O + NAD+ + Salicylaldehyde <=> 2 H+ + NADH + Salicylic acid, o-Hydroxybenzoic acid | cytosol | - | CCO1_RS08295 or WP_002780035.1 | -
xylose isomerase | D-glucose <=> D-Fructose | cytosol | 5.3.1.5 | CCO1_RS05045 or WP_002781014.1 | -

Genes: CCO1_RS07890, CCO1_RS04850, WP_002781088.1, CCO1_RS04860, CCO1_RS06940, CCO1_RS08295, WP_002780035.1, CCO1_RS07945, CCO1_RS05045, WP_002781014.1

Subsystem: Fructose and mannose metabolism